Pathway: ABC transporters - Vreelandella neptunia MSP3
KEGG pathway half02010
Organism: Vreelandella neptunia MSP3 (Prokaryotes > Bacteria > other Gammaproteobacteria > Vreelandella)
The steps and any description are KEGG's general ones. This genome's genes are matched to them by orthology.
Only part of this genome's gene assignments is listed here.
Class: Environmental Information Processing > Membrane transport

## Interactions and regulation (reference wiring, genes placed by orthology)
Sulfate/Thiosulfate is linked to the complex of cysW + cysT + cysP (relation type not given).
Orthophosphate is linked to the complex of pstB + pstA (relation type not given).
Orthophosphoric monoester is linked to the complex of phnC + phnE + phnD (relation type not given).
Fe3+ is linked to QEN58_17910 [afuA] (relation type not given).
Molybdate is linked to the complex of modF + modB + modA (relation type not given).
Putrescine is linked to the complex of QEN58_12440 [potI] + potA (relation type not given).
L-Arginine/L-Ornithine is linked to the complex of QEN58_12895 [aotP] + QEN58_12900 [aotQ] + QEN58_12905 [aotM] (relation type not given).
Lipopolysaccharide is linked to the complex of lptB + lptG + lptF (relation type not given).
Heme is linked to the complex of ccmA + ccmB (relation type not given).
Maltose/Maltodextrin is linked to ugpC (relation type not given).
Betaine/Choline/L-Proline is linked to QEN58_06585 [proX] (relation type not given).
Galactose oligosaccharide/Cyclomaltodextrin/Maltodextrin is linked to ugpC (relation type not given).
L-Valine/L-Leucine/L-Isoleucine is linked to the complex of QEN58_06350 [livF] + QEN58_07890 [livK] (relation type not given).
Mannitol/D-Sorbitol is linked to the complex of ugpC + QEN58_05290 [smoF] (relation type not given).
D-Methionine is linked to QEN58_10555 [metQ] (relation type not given).
Urea is linked to the complex of urtE + urtD + urtC + urtB + urtA (relation type not given).
Oligopeptide is linked to oppB (relation type not given).
alpha,alpha-Trehalose/Maltose is linked to ugpC (relation type not given).
Phospholipid is linked to QEN58_07190 [mlaF] (relation type not given).
Coelichelin/Fe-enterobactin is linked to the complex of QEN58_03835 [fepD] + QEN58_03825 [fepC] + QEN58_03830 [fepG] (relation type not given).
Fe(III)hydroxamate is linked to the complex of QEN58_18075 [fhuD] + fhuB (relation type not given).
Zinc cation/Manganese/Fe2+ is linked to QEN58_18180 [troC] (relation type not given).
L-Arabinose is linked to the complex of araG + araH (relation type not given).
AI-2/D-Ribose/D-Xylose is linked to QEN58_06500 [rbsC] (relation type not given).
sn-Glycerol 3-phosphate is linked to QEN58_16840 [ugpB] (relation type not given).
Glycerol is linked to QEN58_08185 [glpS] (relation type not given).

## Genes
QEN58_06350: ABC transporter ATP-binding protein [K01996]
QEN58_07890: ABC transporter substrate-binding protein [K01999]
QEN58_06585: ABC transporter substrate-binding protein [K02002]
QEN58_17910: ABC transporter substrate-binding protein [K02012]
modB (QEN58_14970): molybdate transport system permease protein [K02018]
modA (QEN58_14975): molybdate transport system substrate-binding protein [K02020]
pstB (QEN58_11985): phosphate transport system ATP-binding protein [K02036; EC 7.3.2.1]
pstB (QEN58_18930): phosphate transport system ATP-binding protein [K02036; EC 7.3.2.1]
pstA (QEN58_11990): phosphate transport system permease protein [K02038]
pstA (QEN58_18925): phosphate transport system permease protein [K02038]
phnC (QEN58_01325): phosphonate transport system ATP-binding protein [K02041; EC 7.3.2.2]
phnC (QEN58_18435): phosphonate transport system ATP-binding protein [K02041; EC 7.3.2.2]
phnE (QEN58_01330): phosphonate transport system permease protein [K02042]
phnE (QEN58_01335): phosphonate transport system permease protein [K02042]
phnE (QEN58_18440): phosphonate transport system permease protein [K02042]
phnE (QEN58_18445): phosphonate transport system permease protein [K02042]
phnD (QEN58_01320): phosphonate transport system substrate-binding protein [K02044]
phnD (QEN58_18430): phosphonate transport system substrate-binding protein [K02044]
cysT (QEN58_12330): sulfate/thiosulfate transport system permease protein [K02046]
cysW (QEN58_12335): sulfate/thiosulfate transport system permease protein [K02047]
cysP (QEN58_12325): sulfate/thiosulfate transport system substrate-binding protein [K02048]
QEN58_07190: ATP-binding cassette domain-containing protein [K02065]
QEN58_10555: MetQ/NlpA family ABC transporter substrate-binding protein [K02073]
ccmA (QEN58_03490): heme exporter protein A [K02193; EC 7.6.2.5]
ccmB (QEN58_03495): heme exporter protein B [K02194]
ccmD (QEN58_03505): heme exporter protein D [K02196]
modF (QEN58_04945): molybdate transport system ATP-binding protein [K05776]
QEN58_16840: ABC transporter substrate-binding protein [K05813]
lptB (QEN58_07165): lipopolysaccharide export system ATP-binding protein [K06861; EC 7.5.2.5]
lptF (QEN58_02645): lipopolysaccharide export system permease protein [K07091]
ftsX (QEN58_02305): cell division transport system permease protein [K09811]
ftsE (QEN58_02300): cell division transport system ATP-binding protein [K09812]
QEN58_12905: ABC transporter permease [K10023]
QEN58_12900: ABC transporter permease [K10024]
QEN58_12895: ATP-binding cassette domain-containing protein [K10025; EC 7.4.2.1]
ugpC (QEN58_01180): multiple sugar transport system ATP-binding protein [K10111; EC 7.5.2.-]
ugpC (QEN58_05300): multiple sugar transport system ATP-binding protein [K10111; EC 7.5.2.-]
ugpC (QEN58_11575): multiple sugar transport system ATP-binding protein [K10111; EC 7.5.2.-]
QEN58_05290: sugar ABC transporter permease [K10228]
QEN58_06500: ABC transporter permease [K10440]
araH (QEN58_16565): L-arabinose transport system permease protein [K10538]
araG (QEN58_16570): L-arabinose transport system ATP-binding protein [K10539; EC 7.5.2.12]
QEN58_12440: ABC transporter permease subunit [K11074]
potA (QEN58_12450): putrescine transport system ATP-binding protein [K11076; EC 7.6.2.16]
msbA (QEN58_07450): ATP-binding cassette, subfamily B, bacterial MsbA [K11085; EC 7.5.2.6]
QEN58_18180: metal ABC transporter permease [K11708]
lptG (QEN58_02650): lipopolysaccharide export system permease protein [K11720]
urtA (QEN58_18210): urea transport system substrate-binding protein [K11959]
urtB (QEN58_18205): urea transport system permease protein [K11960]
urtC (QEN58_18200): urea transport system permease protein [K11961]
urtD (QEN58_18195): urea transport system ATP-binding protein [K11962]
urtE (QEN58_18190): urea transport system ATP-binding protein [K11963]
oppB (QEN58_02240): oligopeptide transport system permease protein [K15581]
cydC (QEN58_10320): ATP-binding cassette, subfamily C, bacterial CydC [K16012]
cydC (QEN58_15775): ATP-binding cassette, subfamily C, bacterial CydC [K16012]
cydD (QEN58_10325): ATP-binding cassette, subfamily C, bacterial CydD [K16013]
cydD (QEN58_15780): ATP-binding cassette, subfamily C, bacterial CydD [K16013]
QEN58_08185: ABC transporter ATP-binding protein [K17324]
QEN58_08785: ABC transporter ATP-binding protein [K19340]
QEN58_08780: ABC transporter permease subunit [K19341]
QEN58_03835: iron ABC transporter permease [K23186]
QEN58_03830: iron ABC transporter permease [K23187]
QEN58_03825: ABC transporter ATP-binding protein [K23188; EC 7.2.2.17, 7.2.2.-]
QEN58_18075: ABC transporter substrate-binding protein [K23227]
fhuB (QEN58_04260): ferric hydroxamate transport system permease protein [K23228]
